Path2Models BMID000000142732: Pyrimidine metabolism
Organism: butyrate-producing bacterium SM4/1
32 reactions and 13 genes.
The model assigns no subsystems; reactions are grouped by the KEGG pathway of their KEGG reaction, so a group may be only a fragment of its pathway. Arrows are two-way because the pipeline did not curate directions.

- UDP + ADP <=> ATP + UMP(2-) in the intracellular. ATP:UMP phosphotransferase (EC 2.7.4.14, 2.7.4.22, 2.7.4.25, 2.7.4.4), encoded by CL3_05570.
- H(+) + ADP + UMP(2-) <=> uridine + ATP in the intracellular. ATP:uridine 5'-phosphotransferase (EC 2.7.1.48), encoded by CL3_11680.
- 2 H(+) + UDP + UMP(2-) <=> UTP (3-) + uridine in the intracellular. UTP:uridine 5'-phosphotransferase (EC 2.7.1.48), encoded by CL3_11680.
- H(+) + uridine + GTP <=> H(+) + GDP(2-) + UMP(2-) in the intracellular. GTP:uridine 5'-phosphotransferase (EC 2.7.1.48), encoded by CL3_11680.
- H(+) + cytidine + GTP <=> H(+) + GDP(2-) + CMP in the intracellular. GTP:cytidine 5'-phosphotransferase (EC 2.7.1.-, 2.7.1.48), encoded by CL3_11680.
- 2 H(+) + UMP(2-) + IDP <=> uridine + ITP(3-) in the intracellular. ITP:uridine 5'-phosphotransferase (EC 2.7.1.48), encoded by CL3_11680.
- 2 H(+) + CMP + IDP <=> cytidine + ITP(3-) in the intracellular. ITP:cytidine 5'-phosphotransferase (EC 2.7.1.48), encoded by CL3_11680.
- H(+) + CMP + ADP <=> ATP + cytidine in the intracellular. ATP:cytidine 5'-phosphotransferase (EC 2.7.1.-, 2.7.1.48, 2.7.1.76), encoded by CL3_11680.
- 2 H(+) + UDP + CMP <=> UTP (3-) + cytidine in the intracellular. UTP:cytidine 5'-phosphotransferase (EC 2.7.1.48), encoded by CL3_11680.
- H(+) + CMP + dADP <=> dATP + cytidine in the intracellular. dATP:cytidine 5'-phosphotransferase (EC 2.7.1.48), encoded by CL3_11680.
- 2 H(+) + CMP + dGDP <=> cytidine + dGTP(3-) in the intracellular. dGTP:cytidine 5'-phosphotransferase (EC 2.7.1.48), encoded by CL3_11680.
- 2 H(+) + dTDP + CMP <=> cytidine + dTTP(3-) in the intracellular. dTTP:cytidine 5'-phosphotransferase (EC 2.7.1.48), encoded by CL3_11680.
- 2 H(+) + CMP + dCDP <=> cytidine + dCTP(3-) in the intracellular. dCTP:cytidine 5'-phosphotransferase (EC 2.7.1.48), encoded by CL3_11680.
- 2 H(+) + CMP + dUDP <=> cytidine + dUTP(3-) in the intracellular. dUTP:cytidine 5'-phosphotransferase (EC 2.7.1.48), encoded by CL3_11680.
- 2 H(+) + dUDP + UMP(2-) <=> uridine + dUTP(3-) in the intracellular. dUTP:uridine 5'-phosphotransferase (EC 2.7.1.48), encoded by CL3_11680.
- H(+) + dADP + UMP(2-) <=> dATP + uridine in the intracellular. dATP:uridine 5'-phosphotransferase (EC 2.7.1.48), encoded by CL3_11680.
- 2 H(+) + dGDP + UMP(2-) <=> uridine + dGTP(3-) in the intracellular. dGTP:uridine 5'-phosphotransferase (EC 2.7.1.48), encoded by CL3_11680.
- 2 H(+) + dTDP + UMP(2-) <=> uridine + dTTP(3-) in the intracellular. dTTP:uridine 5'-phosphotransferase (EC 2.7.1.48), encoded by CL3_11680.
- diphosphate(3-) + DNA <=> dTTP(3-) + DNA in the intracellular. deoxythymidine triphosphate:DNA deoxynucleotidyltransferase (DNA-directed) (EC 2.7.7.7), encoded by CL3_15690 or CL3_16610.
- diphosphate(3-) + DNA <=> dCTP(3-) + DNA in the intracellular. Deoxycytidine triphosphate:DNA deoxynucleotidyltransferase (DNA-directed) (EC 2.7.7.7), encoded by CL3_15690 or CL3_16610.
- 2 H(+) + dCDP + UMP(2-) <=> uridine + dCTP(3-) in the intracellular. dCTP:uridine 5'-phosphotransferase (EC 2.7.1.48), encoded by CL3_11680.
- H2O + 2 ATP + L-glutamine zwitterion + bicarbonate <=> 2 H(+) + carbamoyl phosphate(2-) + 2 ADP + L-glutamate + phosphate in the intracellular. hydrogen-carbonate:L-glutamine amido-ligase (ADP-forming, carbamate-phosphorylating) (EC 6.3.5.5), encoded by CL3_02360.
- H(+) + N-carbamoyl-L-aspartate(2-) + phosphate <=> carbamoyl phosphate(2-) + L-aspartate(1-) in the intracellular. carbamoyl-phosphate:L-aspartate carbamoyltransferase (EC 2.1.3.2), encoded by CL3_11700.
- orotate + succinate(2-) <=> (S)-dihydroorotate + fumarate(2-) in the intracellular. (S)-dihydroorotate:fumarate oxidoreductase (EC 1.3.98.1), encoded by CL3_34830.
- orotate + a quinol <=> a quinone + (S)-dihydroorotate in the intracellular. (S)-dihydroorotate:quinone oxidoreductase (EC 1.3.5.2), encoded by CL3_34830.
- H(+) + NADH(2-) + orotate <=> (S)-dihydroorotate + NAD(+) in the intracellular. (S)-dihydroorotate:NAD+ oxidoreductase (EC 1.3.1.14, 1.3.3.2, 1.3.99.11), encoded by CL3_34830.
- orotate + 5-phosphoribosyl diphosphate <=> diphosphate(3-) + orotidine 5'-phosphate(3-) in the intracellular. Orotidine-5'-phosphate:diphosphate phospho-alpha-D-ribosyl-transferase (EC 2.4.2.10), encoded by CL3_23840 or CL3_34820.
- H(+) + thioredoxin disulfide + NADPH <=> thioredoxin + NADP(+) in the intracellular. NADPH:oxidized-thioredoxin oxidoreductase (EC 1.6.4.5, 1.8.1.9), encoded by CL3_17630.
- H(+) + H2O + dCMP(2-) <=> NH4(+) + dUMP in the intracellular. dCMP aminohydrolase (EC 3.5.4.12, 3.5.4.14), encoded by CL3_15730.
- 2'-deoxyuridine + phosphate <=> uracil + 2-deoxy-alpha-D-ribose 1-phosphate(2-) in the intracellular. deoxyuridine:orthophosphate 2-deoxy-D-ribosyltransferase (EC 2.4.2.1, 2.4.2.2, 2.4.2.23, 2.4.2.4), encoded by CL3_10960.
- UDP + A 3'-phosphopolynucleotide <=> A 3'-phosphopolynucleotide + phosphate in the intracellular. polyribonucleotide:phosphate uridylyltransferase (EC 2.7.7.8), encoded by CL3_34250.
- CDP + A 3'-phosphopolynucleotide <=> A 3'-phosphopolynucleotide + phosphate in the intracellular. polyribonucleotide:phosphate cytidylyltransferase (EC 2.7.7.8), encoded by CL3_34250.